AGORA2 Escherichia coli FRIK1996: Glyoxylate and dicarboxylate metabolism
Organism: Escherichia coli FRIK1996
16 reactions and 34 genes.

reaction | equation | compartment | EC | gene rule | PMID
2H3OGL: 2-Hydroxy-3-oxoadipate glyoxylate-lyase (carboxylating) | 2-Hydroxy-3-oxoadipate + Carbon dioxide <=> 2-Oxoglutarate + glyoxylate + proton | cytosol | - | ECFRIK1996_RS10365 | -
GLXCL: glyoxalate carboligase | 2 glyoxylate + proton => 2-Hydroxy-3-oxopropanoate + Carbon dioxide | cytosol | 4.1.1.47 | ECFRIK1996_RS21545 or WP_001096881.1 | -
HPYRI: hydroxypyruvate isomerase | 3-hydroxypyruvate <=> 2-Hydroxy-3-oxopropanoate | cytosol | 5.3.1.22 | ECFRIK1996_RS21540 or WP_000943570.1 | -
TRSAR: tartronate semialdehyde reductase irreversible | 2-Hydroxy-3-oxopropanoate + proton + Nicotinamide adenine dinucleotide - reduced => D-glycerate + Nicotinamide adenine dinucleotide | cytosol | - | (ECFRIK1996_RS21535 or ECFRIK1996_RS06345 or WP_001303675.1 or WP_000765822.1) or (ECFRIK1996_RS06345 or ECFRIK1996_RS21535 or WP_000765822.1 or WP_001303675.1) | -
GLYCK2: Glycerate Kinase | ATP + D-glycerate => D-Glycerate 2-phosphate + ADP + proton | cytosol | 2.7.1.165, 2.7.1.31 | ECFRIK1996_RS14320 or ECFRIK1996_RS09670 | -
TRSARry: tartronate semialdehyde reductase, NADP | 2-Hydroxy-3-oxopropanoate + proton + Nicotinamide adenine dinucleotide phosphate - reduced <=> D-glycerate + Nicotinamide adenine dinucleotide phosphate | cytosol | 1.1.1.60 | (WP_000765822.1 or WP_001303675.1 or ECFRIK1996_RS21535 or ECFRIK1996_RS06345) or (WP_000765822.1 or WP_001303675.1 or ECFRIK1996_RS21535 or ECFRIK1996_RS06345) | -
GLXO1: Glyoxylate Oxidase | glyoxylate + Water + Nicotinamide adenine dinucleotide => 2 proton + Nicotinamide adenine dinucleotide - reduced + oxalate(2-) | cytosol | - | WP_001301920.1 or WP_000115947.1 or WP_001075665.1 or WP_000048659.1 or WP_000153502.1 | -
GLXS: Glyoxylate synthase, reversible | Coenzyme A + proton + L-malate <=> Acetyl-CoA + glyoxylate + Water | cytosol | 2.3.3.9 | 1005475.3.4950_44.peg | -
FDH: Formate Dehydrogenase | Formate + Nicotinamide adenine dinucleotide => Carbon dioxide + Nicotinamide adenine dinucleotide - reduced | cytosol | 1.2.1.2 | ECFRIK1996_RS15210 or (ECFRIK1996_RS15225 or ECFRIK1996_RS15220) or ECFRIK1996_RS15215 or ECFRIK1996_RS15090 or ECFRIK1996_RS02415 or ECFRIK1996_RS02410 or ECFRIK1996_RS02395 | -
GCALDDr: Glycolaldehyde dehydrogenase | glycolaldehyde + Water + Nicotinamide adenine dinucleotide <=> glycolate + 2 proton + Nicotinamide adenine dinucleotide - reduced | cytosol | 1.2.1.21 | ECFRIK1996_RS15485 | -
LCARS: lacaldehyde reductase (S-propane-1,2-diol forming) | proton + (S)-lactaldehyde + Nicotinamide adenine dinucleotide - reduced <=> (S)-propane-1,2-diol + Nicotinamide adenine dinucleotide | cytosol | 1.1.1.77 | (ECFRIK1996_RS07960 or WP_000013588.1) or (WP_000013588.1 or ECFRIK1996_RS07960) | -
PGLYCP: Phosphoglycolate Phosphatase | 2-phosphonatoglycolate(3-) + Water => glycolate + hydrogenphosphate | cytosol | 3.1.3.18 | ECFRIK1996_RS05235 or WP_000032691.1 | -
TARCGLYLi: (R,R)-tartrate carboxy-lyase (D-glycerate-forming), irreversible | proton + L-tartrate => Carbon dioxide + D-glycerate | cytosol | - | ECFRIK1996_RS13435 and ECFRIK1996_RS13435 | -
TARTD: L(+)-tartrate dehydratase | L-tartrate => Water + Oxaloacetate | cytosol | 4.2.1.32 | ECFRIK1996_RS06645 or ECFRIK1996_RS06650 | -
TARTRDH: tartrate dehydrogenase | Nicotinamide adenine dinucleotide + L-tartrate <=> proton + Nicotinamide adenine dinucleotide - reduced + Oxaloglycolate | cytosol | 1.1.1.93 | (ECFRIK1996_RS13435 and ECFRIK1996_RS13435) or (ECFRIK1996_RS13435 or WP_000978495.1) | -
TARTRDH2: meso-Tartaric acid:NAD+ oxidoreductase | Nicotinamide adenine dinucleotide + meso-Tartrate <=> proton + Nicotinamide adenine dinucleotide - reduced + Oxaloglycolate | cytosol | 1.1.1.93 | (ECFRIK1996_RS13435 and ECFRIK1996_RS13435) or (ECFRIK1996_RS13435 or WP_000978495.1) | -